One subsystem of 585530.3 (emmamglass/ProbioticsAndWomensHealth), a genome-scale metabolic model of Brevibacterium mcbrellneri ATCC 49030: 4 reactions and 4 genes.
The model file names no subsystems; reactions are grouped by the subsystem or pathway that their identifiers have in BiGG, VMH, KEGG or MetaCyc, so a group may be only a fragment of its pathway.
The model names genes by KEGG entries, such as bwd:CT694_22155. These are probably homologs, not this organism's own genes.

1. Pimelyl-[Acyl-Carrier Protein] Methyl Ester Hydrolase, EC 3.1.1.85
   O-[S-(6-methoxycarbonylhexanoyl)pantetheine-4'-phosphoryl]-L-serine(1-) residue + H2O <=> 7-Hydroxy-7-oxoheptanoyl-[acyl-carrier protein] + Methanol  (cytosol)
   Genes: bwd:CT694_22155

2. Biotin:CoA ligase (AMP-forming), EC 6.2.1.11, 6.3.4.10, 6.3.4.11
   BIOT + ATP => Biotinyl-5-AMP + PPi  (cytosol)
   Genes: bri:FDF13_07945 or dga:DEGR_01000

3. Biotinyl-5'-AMP:apo-[carboxylase] ligase (AMP-forming), EC 6.3.4.10, 6.3.4.11, 6.3.4.15
   Apo-[carboxylase] + Biotinyl-5-AMP <=> AMP + 2 H+ + Holo-[carboxylase]  (cytosol)
   Genes: bri:FDF13_07945 or dga:DEGR_01000

4. 7,8-Diaminononanoate:carbon-dioxide cyclo-ligase, EC 6.3.3.3
   7-8-Diaminononanoate + ATP + CO2 => Dethiobiotin + ADP + Phosphate + 3 H+  (cytosol)
   Genes: sgl:SG1466

Genes: bwd:CT694_22155, bri:FDF13_07945, dga:DEGR_01000, sgl:SG1466

Subsystem: Biotin metabolism